One subsystem of modelPP_galactosidase (edkerk/pcSecYeastSpecies), a genome-scale metabolic model of Komagataella phaffii GS115: 6212 reactions and 186 genes (part 4 of 29).
The model file names no subsystems; reactions are grouped by the subsystem or pathway that their identifiers have in BiGG, VMH, KEGG or MetaCyc, so a group may be only a fragment of its pathway.

834. ECOAH4p_no_1_fwd_complex_formation
   PAS_chr2-1_0776_folding [peroxisome] → ECOAH4p_no_1_fwd_complex [cytoplasm]

835. ECOAH4p_no_1_rvs_complex_formation
   PAS_chr2-1_0776_folding [peroxisome] → ECOAH4p_no_1_rvs_complex [cytoplasm]

836. ECOAH5p_no_1_fwd_complex_formation
   PAS_chr2-1_0776_folding [peroxisome] → ECOAH5p_no_1_fwd_complex [cytoplasm]

837. ECOAH5p_no_1_rvs_complex_formation
   PAS_chr2-1_0776_folding [peroxisome] → ECOAH5p_no_1_rvs_complex [cytoplasm]

838. ECOAH6p_no_1_fwd_complex_formation
   PAS_chr2-1_0776_folding [peroxisome] → ECOAH6p_no_1_fwd_complex [cytoplasm]

839. ECOAH6p_no_1_rvs_complex_formation
   PAS_chr2-1_0776_folding [peroxisome] → ECOAH6p_no_1_rvs_complex [cytoplasm]

840. ECOAH7p_no_1_fwd_complex_formation
   PAS_chr2-1_0776_folding [peroxisome] → ECOAH7p_no_1_fwd_complex [cytoplasm]

841. ECOAH7p_no_1_rvs_complex_formation
   PAS_chr2-1_0776_folding [peroxisome] → ECOAH7p_no_1_rvs_complex [cytoplasm]

842. ECOAH8p_no_1_fwd_complex_formation
   PAS_chr2-1_0776_folding [peroxisome] → ECOAH8p_no_1_fwd_complex [cytoplasm]

843. ECOAH8p_no_1_rvs_complex_formation
   PAS_chr2-1_0776_folding [peroxisome] → ECOAH8p_no_1_rvs_complex [cytoplasm]

844. EHGLAT_no_1_fwd_complex_formation
   PAS_chr4_0645_folding [mitochondrion] → EHGLAT_no_1_fwd_complex [cytoplasm]

845. FA140COAabcp_no_2_fwd_complex_formation
   PAS_chr2-2_0272_folding [peroxisome] → FA140COAabcp_no_2_fwd_complex [cytoplasm]

846. FA160COAabcp_no_2_fwd_complex_formation
   PAS_chr2-2_0272_folding [peroxisome] → FA160COAabcp_no_2_fwd_complex [cytoplasm]

847. FA180COAabcp_no_2_fwd_complex_formation
   PAS_chr2-2_0272_folding [peroxisome] → FA180COAabcp_no_2_fwd_complex [cytoplasm]

848. FA181COAabcp_no_2_fwd_complex_formation
   PAS_chr2-2_0272_folding [peroxisome] → FA181COAabcp_no_2_fwd_complex [cytoplasm]

849. FACOAL160_no_3_fwd_complex_formation
   PAS_chr1-4_0080_folding [endoplasmic reticulum] → FACOAL160_no_3_fwd_complex [cytoplasm]

850. FACOAL181_no_3_fwd_complex_formation
   PAS_chr1-4_0080_folding [endoplasmic reticulum] → FACOAL181_no_3_fwd_complex [cytoplasm]

851. FACOAL182_no_3_fwd_complex_formation
   PAS_chr1-4_0080_folding [endoplasmic reticulum] → FACOAL182_no_3_fwd_complex [cytoplasm]

852. FADFMNtm_no_1_fwd_complex_formation
   PAS_chr3_0429_folding [mitochondrion] → FADFMNtm_no_1_fwd_complex [cytoplasm]

853. FBA_no_2_fwd_complex_formation
   PAS_chr1-1_0319_folding [peroxisome] → FBA_no_2_fwd_complex [cytoplasm]

854. FBA_no_2_rvs_complex_formation
   PAS_chr1-1_0319_folding [peroxisome] → FBA_no_2_rvs_complex [cytoplasm]

855. FBP_no_1_fwd_complex_formation
   PAS_chr3_0868_folding [peroxisome] → FBP_no_1_fwd_complex [cytoplasm]

856. FCLTm_no_1_fwd_complex_formation
   PAS_chr3_0264_folding [mitochondrion] → FCLTm_no_1_fwd_complex [cytoplasm]

857. FKYNH_no_1_fwd_complex_formation
   PAS_chr3_1132_folding [mitochondrion] → FKYNH_no_1_fwd_complex [cytoplasm]

858. FMETTRSm_no_1_fwd_complex_formation
   PAS_chr1-1_0212_folding [mitochondrion] → FMETTRSm_no_1_fwd_complex [cytoplasm]

859. FTHFLi_no_1_fwd_complex_formation
   PAS_chr1-4_0632_folding [mitochondrion] → FTHFLi_no_1_fwd_complex [cytoplasm]

860. FUM_no_1_fwd_complex_formation
   PAS_chr3_0647_folding [mitochondrion] → FUM_no_1_fwd_complex [cytoplasm]

861. FUM_no_1_rvs_complex_formation
   PAS_chr3_0647_folding [mitochondrion] → FUM_no_1_rvs_complex [cytoplasm]

862. FUMm_no_1_fwd_complex_formation
   PAS_chr3_0647_folding [mitochondrion] → FUMm_no_1_fwd_complex [cytoplasm]

863. FUMm_no_1_rvs_complex_formation
   PAS_chr3_0647_folding [mitochondrion] → FUMm_no_1_rvs_complex [cytoplasm]

864. G3PD1ir_no_1_fwd_complex_formation
   PAS_chr2-2_0111_folding [mitochondrion] → G3PD1ir_no_1_fwd_complex [cytoplasm]

865. G3PD1irm_no_1_fwd_complex_formation
   PAS_chr2-2_0111_folding [mitochondrion] → G3PD1irm_no_1_fwd_complex [cytoplasm]

866. GCCam_no_1_fwd_complex_formation
   PAS_FragB_0053_folding [mitochondrion] → GCCam_no_1_fwd_complex [cytoplasm]

867. GCCam_no_1_rvs_complex_formation
   PAS_FragB_0053_folding [mitochondrion] → GCCam_no_1_rvs_complex [cytoplasm]

868. GCCam_no_3_fwd_complex_formation
   PAS_chr2-2_0492_folding [mitochondrion] → GCCam_no_3_fwd_complex [cytoplasm]

869. GCCam_no_3_rvs_complex_formation
   PAS_chr2-2_0492_folding [mitochondrion] → GCCam_no_3_rvs_complex [cytoplasm]

870. GCCam_no_4_fwd_complex_formation
   PAS_FragB_0009_folding [mitochondrion] → GCCam_no_4_fwd_complex [cytoplasm]

871. GCCam_no_4_rvs_complex_formation
   PAS_FragB_0009_folding [mitochondrion] → GCCam_no_4_rvs_complex [cytoplasm]

872. GCCbim_no_1_fwd_complex_formation
   PAS_FragB_0053_folding [mitochondrion] → GCCbim_no_1_fwd_complex [cytoplasm]

873. GCCbim_no_3_fwd_complex_formation
   PAS_chr2-2_0492_folding [mitochondrion] → GCCbim_no_3_fwd_complex [cytoplasm]

874. GCCbim_no_4_fwd_complex_formation
   PAS_FragB_0009_folding [mitochondrion] → GCCbim_no_4_fwd_complex [cytoplasm]

875. GCCcm_no_1_fwd_complex_formation
   PAS_FragB_0053_folding [mitochondrion] → GCCcm_no_1_fwd_complex [cytoplasm]

876. GCCcm_no_1_rvs_complex_formation
   PAS_FragB_0053_folding [mitochondrion] → GCCcm_no_1_rvs_complex [cytoplasm]

877. GCCcm_no_3_fwd_complex_formation
   PAS_chr2-2_0492_folding [mitochondrion] → GCCcm_no_3_fwd_complex [cytoplasm]

878. GCCcm_no_3_rvs_complex_formation
   PAS_chr2-2_0492_folding [mitochondrion] → GCCcm_no_3_rvs_complex [cytoplasm]

879. GCCcm_no_4_fwd_complex_formation
   PAS_FragB_0009_folding [mitochondrion] → GCCcm_no_4_fwd_complex [cytoplasm]

880. GCCcm_no_4_rvs_complex_formation
   PAS_FragB_0009_folding [mitochondrion] → GCCcm_no_4_rvs_complex [cytoplasm]

881. GHMT2rm_no_1_fwd_complex_formation
   PAS_chr4_0587_folding [mitochondrion] → GHMT2rm_no_1_fwd_complex [cytoplasm]

882. GHMT2rm_no_1_rvs_complex_formation
   PAS_chr4_0587_folding [mitochondrion] → GHMT2rm_no_1_rvs_complex [cytoplasm]

883. GLCGSD_no_1_fwd_complex_formation
   PAS_chr4_0579_folding [endoplasmic reticulum] → GLCGSD_no_1_fwd_complex [cytoplasm]

884. GLUTRSm_no_1_fwd_complex_formation
   PAS_chr1-1_0241_folding [mitochondrion] → GLUTRSm_no_1_fwd_complex [cytoplasm]

885. GLYCt_no_2_fwd_complex_formation
   PAS_chr4_0269_folding [nucleus] → GLYCt_no_2_fwd_complex [cytoplasm]

886. GLYCt_no_2_rvs_complex_formation
   PAS_chr4_0269_folding [nucleus] → GLYCt_no_2_rvs_complex [cytoplasm]

887. GPDDA1_no_2_fwd_complex_formation
   PAS_chr3_0305_folding [endoplasmic reticulum] → GPDDA1_no_2_fwd_complex [cytoplasm]

888. GTHO_no_2_fwd_complex_formation
   PAS_chr4_0840_folding [endoplasmic reticulum] → GTHO_no_2_fwd_complex [cytoplasm]

889. GTHOm_no_1_fwd_complex_formation
   PAS_chr1-4_0207_folding [mitochondrion] → GTHOm_no_1_fwd_complex [cytoplasm]

890. GTHPm_no_1_fwd_complex_formation
   PAS_chr1-4_0207_folding [mitochondrion] → GTHPm_no_1_fwd_complex [cytoplasm]

891. HACD10p_no_3_fwd_complex_formation
   PAS_chr2-1_0776_folding [peroxisome] → HACD10p_no_3_fwd_complex [cytoplasm]

892. HACD10p_no_3_rvs_complex_formation
   PAS_chr2-1_0776_folding [peroxisome] → HACD10p_no_3_rvs_complex [cytoplasm]

893. HACD4p_no_3_fwd_complex_formation
   PAS_chr2-1_0776_folding [peroxisome] → HACD4p_no_3_fwd_complex [cytoplasm]

894. HACD4p_no_3_rvs_complex_formation
   PAS_chr2-1_0776_folding [peroxisome] → HACD4p_no_3_rvs_complex [cytoplasm]

895. HACD5p_no_3_fwd_complex_formation
   PAS_chr2-1_0776_folding [peroxisome] → HACD5p_no_3_fwd_complex [cytoplasm]

896. HACD5p_no_3_rvs_complex_formation
   PAS_chr2-1_0776_folding [peroxisome] → HACD5p_no_3_rvs_complex [cytoplasm]

897. HACD6p_no_3_fwd_complex_formation
   PAS_chr2-1_0776_folding [peroxisome] → HACD6p_no_3_fwd_complex [cytoplasm]

898. HACD6p_no_3_rvs_complex_formation
   PAS_chr2-1_0776_folding [peroxisome] → HACD6p_no_3_rvs_complex [cytoplasm]

899. HACD7p_no_3_fwd_complex_formation
   PAS_chr2-1_0776_folding [peroxisome] → HACD7p_no_3_fwd_complex [cytoplasm]

900. HACD7p_no_3_rvs_complex_formation
   PAS_chr2-1_0776_folding [peroxisome] → HACD7p_no_3_rvs_complex [cytoplasm]

901. HACD8p_no_3_fwd_complex_formation
   PAS_chr2-1_0776_folding [peroxisome] → HACD8p_no_3_fwd_complex [cytoplasm]

902. HACD8p_no_3_rvs_complex_formation
   PAS_chr2-1_0776_folding [peroxisome] → HACD8p_no_3_rvs_complex [cytoplasm]

903. HACNHm_no_1_fwd_complex_formation
   PAS_chr4_0795_folding [mitochondrion] → HACNHm_no_1_fwd_complex [cytoplasm]

904. HACNHm_no_1_rvs_complex_formation
   PAS_chr4_0795_folding [mitochondrion] → HACNHm_no_1_rvs_complex [cytoplasm]

905. HCITSm_no_1_fwd_complex_formation
   PAS_chr1-4_0421_folding [nucleus] → HCITSm_no_1_fwd_complex [cytoplasm]

906. HISTRS_no_1_fwd_complex_formation
   PAS_chr1-3_0244_folding [mitochondrion] → HISTRS_no_1_fwd_complex [cytoplasm]

907. HISTRSm_no_1_fwd_complex_formation
   PAS_chr1-3_0244_folding [mitochondrion] → HISTRSm_no_1_fwd_complex [cytoplasm]

908. ICDHy_no_1_fwd_complex_formation
   PAS_chr2-1_0580_folding [endoplasmic reticulum] → ICDHy_no_1_fwd_complex [cytoplasm]

909. ILETA_no_1_fwd_complex_formation
   PAS_chr4_0248_folding [mitochondrion] → ILETA_no_1_fwd_complex [cytoplasm]

910. ILETA_no_1_rvs_complex_formation
   PAS_chr4_0248_folding [mitochondrion] → ILETA_no_1_rvs_complex [cytoplasm]

911. ILETRSm_no_1_fwd_complex_formation
   PAS_chr2-1_0123_folding [mitochondrion] → ILETRSm_no_1_fwd_complex [cytoplasm]

912. KARA1im_no_1_fwd_complex_formation
   PAS_chr1-1_0432_folding [mitochondrion] → KARA1im_no_1_fwd_complex [cytoplasm]

913. LEUTA_no_1_fwd_complex_formation
   PAS_chr4_0248_folding [mitochondrion] → LEUTA_no_1_fwd_complex [cytoplasm]

914. LEUTA_no_1_rvs_complex_formation
   PAS_chr4_0248_folding [mitochondrion] → LEUTA_no_1_rvs_complex [cytoplasm]

915. LNS14DM_no_1_fwd_complex_formation
   PAS_chr3_0957_folding [endoplasmic reticulum] → LNS14DM_no_1_fwd_complex [cytoplasm]

916. LYSTRSm_no_1_fwd_complex_formation
   PAS_chr1-1_0047_folding [mitochondrion] → LYSTRSm_no_1_fwd_complex [cytoplasm]

917. MALS_no_2_fwd_complex_formation
   PAS_chr1-4_0459_folding [peroxisome] → MALS_no_2_fwd_complex [cytoplasm]

918. MCITDm_no_1_fwd_complex_formation
   PAS_chr4_0795_folding [mitochondrion] → MCITDm_no_1_fwd_complex [cytoplasm]

919. MCITDm_no_1_rvs_complex_formation
   PAS_chr4_0795_folding [mitochondrion] → MCITDm_no_1_rvs_complex [cytoplasm]

920. MCOATAm_no_1_fwd_complex_formation
   PAS_chr3_0631_folding [mitochondrion] → MCOATAm_no_1_fwd_complex [cytoplasm]

921. MCOATAm_no_1_rvs_complex_formation
   PAS_chr3_0631_folding [mitochondrion] → MCOATAm_no_1_rvs_complex [cytoplasm]

922. MCOATAm_no_2_fwd_complex_formation
   PAS_chr3_1119_folding [mitochondrion] → MCOATAm_no_2_fwd_complex [cytoplasm]

923. MCOATAm_no_2_rvs_complex_formation
   PAS_chr3_1119_folding [mitochondrion] → MCOATAm_no_2_rvs_complex [cytoplasm]

924. MCOATAm_no_3_fwd_complex_formation
   PAS_chr2-1_0856_folding [mitochondrion] → MCOATAm_no_3_fwd_complex [cytoplasm]

925. MCOATAm_no_3_rvs_complex_formation
   PAS_chr2-1_0856_folding [mitochondrion] → MCOATAm_no_3_rvs_complex [cytoplasm]

926. MCOATAm_no_5_fwd_complex_formation
   PAS_chr4_0311_folding [mitochondrion] → MCOATAm_no_5_fwd_complex [cytoplasm]

927. MCOATAm_no_5_rvs_complex_formation
   PAS_chr4_0311_folding [mitochondrion] → MCOATAm_no_5_rvs_complex [cytoplasm]

928. MCOATAm_no_6_fwd_complex_formation
   PAS_chr4_0511_folding [mitochondrion] → MCOATAm_no_6_fwd_complex [cytoplasm]

929. MCOATAm_no_6_rvs_complex_formation
   PAS_chr4_0511_folding [mitochondrion] → MCOATAm_no_6_rvs_complex [cytoplasm]

930. MDHm_no_1_fwd_complex_formation
   PAS_chr2-1_0238_folding [mitochondrion] → MDHm_no_1_fwd_complex [cytoplasm]

931. MDHm_no_1_rvs_complex_formation
   PAS_chr2-1_0238_folding [mitochondrion] → MDHm_no_1_rvs_complex [cytoplasm]

932. ME1m_no_1_fwd_complex_formation
   PAS_chr3_0181_folding [mitochondrion] → ME1m_no_1_fwd_complex [cytoplasm]

933. METTRSm_no_1_fwd_complex_formation
   PAS_chr2-1_0396_folding [mitochondrion] → METTRSm_no_1_fwd_complex [cytoplasm]

934. MOHMT_no_1_fwd_complex_formation
   PAS_chr3_1012_folding [mitochondrion] → MOHMT_no_1_fwd_complex [cytoplasm]

935. MTHFD_no_1_fwd_complex_formation
   PAS_chr1-3_0220_folding [mitochondrion] → MTHFD_no_1_fwd_complex [cytoplasm]

936. MTHFD_no_1_rvs_complex_formation
   PAS_chr1-3_0220_folding [mitochondrion] → MTHFD_no_1_rvs_complex [cytoplasm]

937. MTHFD2i_no_1_fwd_complex_formation
   PAS_chr1-3_0220_folding [mitochondrion] → MTHFD2i_no_1_fwd_complex [cytoplasm]

938. MTHFDm_no_1_fwd_complex_formation
   PAS_chr1-4_0632_folding [mitochondrion] → MTHFDm_no_1_fwd_complex [cytoplasm]

939. MTHFDm_no_1_rvs_complex_formation
   PAS_chr1-4_0632_folding [mitochondrion] → MTHFDm_no_1_rvs_complex [cytoplasm]

940. NADK_no_2_fwd_complex_formation
   PAS_chr1-4_0124_folding [mitochondrion] → NADK_no_2_fwd_complex [cytoplasm]

941. NADKm_no_1_fwd_complex_formation
   PAS_chr1-4_0124_folding [mitochondrion] → NADKm_no_1_fwd_complex [cytoplasm]

942. OCBTi_no_1_fwd_complex_formation
   PAS_chr3_0623_folding [mitochondrion] → OCBTi_no_1_fwd_complex [cytoplasm]

943. OMCDC_no_1_fwd_complex_formation
   PAS_chr4_0248_folding [mitochondrion] → OMCDC_no_1_fwd_complex [cytoplasm]

944. ORNt3m_no_1_fwd_complex_formation
   PAS_chr2-1_0530_folding [mitochondrion] → ORNt3m_no_1_fwd_complex [cytoplasm]

945. ORNt3m_no_2_fwd_complex_formation
   PAS_chr3_0100_folding [mitochondrion] → ORNt3m_no_2_fwd_complex [cytoplasm]

946. ORNTACim_no_1_fwd_complex_formation
   PAS_chr3_0176_folding [mitochondrion] → ORNTACim_no_1_fwd_complex [cytoplasm]

947. PDHcm_no_1_fwd_complex_formation
   PAS_chr2-1_0089_folding [mitochondrion] → PDHcm_no_1_fwd_complex [cytoplasm]

948. PDHcm_no_3_fwd_complex_formation
   PAS_chr1-3_0094_folding [mitochondrion] → PDHcm_no_3_fwd_complex [cytoplasm]

949. PHCDm_no_1_fwd_complex_formation
   PAS_chr2-2_0496_folding [mitochondrion] → PHCDm_no_1_fwd_complex [cytoplasm]

950. PHETRSm_no_1_fwd_complex_formation
   PAS_chr1-4_0558_folding [mitochondrion] → PHETRSm_no_1_fwd_complex [cytoplasm]

951. PI45BP5P_no_1_fwd_complex_formation
   PAS_chr1-3_0235_folding [endoplasmic reticulum] → PI45BP5P_no_1_fwd_complex [cytoplasm]

952. PIt2r_no_1_fwd_complex_formation
   PAS_chr3_0495_folding [vacuolar membrane] → PIt2r_no_1_fwd_complex [cytoplasm]

953. PIt2r_no_1_rvs_complex_formation
   PAS_chr3_0495_folding [vacuolar membrane] → PIt2r_no_1_rvs_complex [cytoplasm]

954. PIt2r_no_2_fwd_complex_formation
   PAS_chr4_0337_folding [vacuolar membrane] → PIt2r_no_2_fwd_complex [cytoplasm]

955. PIt2r_no_2_rvs_complex_formation
   PAS_chr4_0337_folding [vacuolar membrane] → PIt2r_no_2_rvs_complex [cytoplasm]

956. PPA_no_2_fwd_complex_formation
   PAS_chr1-3_0070_folding [mitochondrion] → PPA_no_2_fwd_complex [cytoplasm]

957. PPAm_no_1_fwd_complex_formation
   PAS_chr1-3_0070_folding [mitochondrion] → PPAm_no_1_fwd_complex [cytoplasm]

958. PRO1xm_no_1_fwd_complex_formation
   PAS_chr1-3_0269_folding [mitochondrion] → PRO1xm_no_1_fwd_complex [cytoplasm]

959. PROTRS_no_1_fwd_complex_formation
   PAS_chr2-2_0209_folding [mitochondrion] → PROTRS_no_1_fwd_complex [cytoplasm]

960. RPI_no_2_fwd_complex_formation
   PAS_chr4_0213_folding [mitochondrion] → RPI_no_2_fwd_complex [cytoplasm]

961. RPI_no_2_rvs_complex_formation
   PAS_chr4_0213_folding [mitochondrion] → RPI_no_2_rvs_complex [cytoplasm]

962. SAM24MT_no_1_fwd_complex_formation
   PAS_chr3_0371_folding [endoplasmic reticulum] → SAM24MT_no_1_fwd_complex [cytoplasm]

963. SERD_L_no_1_fwd_complex_formation
   PAS_chr1-4_0243_folding [mitochondrion] → SERD_L_no_1_fwd_complex [cytoplasm]

964. SERTRS_no_1_fwd_complex_formation
   PAS_chr1-4_0104_folding [mitochondrion] → SERTRS_no_1_fwd_complex [cytoplasm]

965. SO4ti_no_1_fwd_complex_formation
   PAS_chr1-1_0266_folding [vacuolar membrane] → SO4ti_no_1_fwd_complex [cytoplasm]

966. SQLS_no_1_fwd_complex_formation
   PAS_chr3_0317_folding [endoplasmic reticulum] → SQLS_no_1_fwd_complex [cytoplasm]

967. SSALy_no_1_fwd_complex_formation
   PAS_chr1-3_0024_folding [mitochondrion] → SSALy_no_1_fwd_complex [cytoplasm]

968. SUCD1m_no_1_fwd_complex_formation
   PAS_chr3_0225_folding [peroxisome] → SUCD1m_no_1_fwd_complex [cytoplasm]

969. SUCD1m_no_1_rvs_complex_formation
   PAS_chr3_0225_folding [peroxisome] → SUCD1m_no_1_rvs_complex [cytoplasm]

970. SUCD3_u6m_no_1_fwd_complex_formation
   PAS_chr2-2_0283_folding [mitochondrion] + PAS_chr3_1111_folding [mitochondrion] + PAS_chr1-4_0487_folding [mitochondrion] + PAS_chr4_0733_folding [mitochondrion] + PAS_chr3_0424_folding [mitochondrion] → SUCD3_u6m_no_1_fwd_complex [cytoplasm]

971. SUCFUMtm_no_2_fwd_complex_formation
   PAS_chr4_0688_folding [mitochondrion] → SUCFUMtm_no_2_fwd_complex [cytoplasm]

972. SUCFUMtm_no_3_fwd_complex_formation
   PAS_chr2-1_0166_folding [mitochondrion] → SUCFUMtm_no_3_fwd_complex [cytoplasm]

973. SUCOASm_no_1_fwd_complex_formation
   PAS_chr2-2_0407_folding [mitochondrion] + PAS_chr3_0831_folding [mitochondrion] → SUCOASm_no_1_fwd_complex [cytoplasm]

974. SUCOASm_no_1_rvs_complex_formation
   PAS_chr2-2_0407_folding [mitochondrion] + PAS_chr3_0831_folding [mitochondrion] → SUCOASm_no_1_rvs_complex [cytoplasm]

975. TALA_no_2_fwd_complex_formation
   PAS_chr2-2_0338_folding [peroxisome] → TALA_no_2_fwd_complex [cytoplasm]

976. TALA_no_2_rvs_complex_formation
   PAS_chr2-2_0338_folding [peroxisome] → TALA_no_2_rvs_complex [cytoplasm]

977. THFATm_no_1_fwd_complex_formation
   PAS_FragB_0053_folding [mitochondrion] → THFATm_no_1_fwd_complex [cytoplasm]

978. THFATm_no_2_fwd_complex_formation
   PAS_chr2-2_0492_folding [mitochondrion] → THFATm_no_2_fwd_complex [cytoplasm]

979. THFATm_no_3_fwd_complex_formation
   PAS_FragB_0009_folding [mitochondrion] → THFATm_no_3_fwd_complex [cytoplasm]

980. THFATm_no_4_fwd_complex_formation
   PAS_chr1-4_0593_folding [mitochondrion] + PAS_chr2-2_0294_folding [mitochondrion] → THFATm_no_4_fwd_complex [cytoplasm]

981. THRD_L_no_1_fwd_complex_formation
   PAS_chr1-4_0243_folding [mitochondrion] → THRD_L_no_1_fwd_complex [cytoplasm]

982. THRTRSm_no_1_fwd_complex_formation
   PAS_chr2-1_0673_folding [mitochondrion] → THRTRSm_no_1_fwd_complex [cytoplasm]

983. TRIGS_PP_no_1_fwd_complex_formation
   PAS_chr2-1_0694_folding [nucleus] → TRIGS_PP_no_1_fwd_complex [cytoplasm]

984. TRPTRSm_no_1_fwd_complex_formation
   PAS_chr2-2_0245_folding [mitochondrion] → TRPTRSm_no_1_fwd_complex [cytoplasm]

985. TYRTRSm_no_1_fwd_complex_formation
   PAS_chr3_1110_folding [mitochondrion] → TYRTRSm_no_1_fwd_complex [cytoplasm]

986. VALTA_no_1_fwd_complex_formation
   PAS_chr4_0248_folding [mitochondrion] → VALTA_no_1_fwd_complex [cytoplasm]

987. VALTA_no_1_rvs_complex_formation
   PAS_chr4_0248_folding [mitochondrion] → VALTA_no_1_rvs_complex [cytoplasm]

988. CCP2m_no_1_fwd_complex_formation
   PAS_chr2-2_0127_folding [mitochondrion] → CCP2m_no_1_fwd_complex [cytoplasm]

989. CCP2m_no_3_fwd_complex_formation
   PAS_chr4_0018_folding [mitochondrion] → CCP2m_no_3_fwd_complex [cytoplasm]

990. L_LACD2cm_no_1_fwd_complex_formation
   PAS_chr4_0018_folding [mitochondrion] → L_LACD2cm_no_1_fwd_complex [cytoplasm]

991. L_LACD2cm_no_2_fwd_complex_formation
   PAS_chr4_0272_folding [mitochondrion] → L_LACD2cm_no_2_fwd_complex [cytoplasm]

992. D_LACDcm_no_1_fwd_complex_formation
   PAS_chr4_0272_folding [mitochondrion] → D_LACDcm_no_1_fwd_complex [cytoplasm]

993. D_LACDcm_no_2_fwd_complex_formation
   PAS_chr4_0018_folding [mitochondrion] → D_LACDcm_no_2_fwd_complex [cytoplasm]

994. D_LACDcm_no_3_fwd_complex_formation
   PAS_chr4_0018_folding [mitochondrion] → D_LACDcm_no_3_fwd_complex [cytoplasm]

995. D_LACDcm_no_4_fwd_complex_formation
   PAS_chr3_1021_folding [mitochondrion] → D_LACDcm_no_4_fwd_complex [cytoplasm]

996. AGTi_no_1_fwd_complex_formation
   PAS_chr4_0416_folding [mitochondrion] → AGTi_no_1_fwd_complex [cytoplasm]

997. AOD_no_1_fwd_complex_formation
   PAS_chr4_0821_folding [peroxisome] → AOD_no_1_fwd_complex [cytoplasm]

998. AOD_no_2_fwd_complex_formation
   PAS_chr4_0152_folding [peroxisome] → AOD_no_2_fwd_complex [cytoplasm]

999. MCITSm_no_1_fwd_complex_formation
   PAS_chr1-1_0475_folding [mitochondrion] → MCITSm_no_1_fwd_complex [cytoplasm]

1000. TAGL_PP_no_1_fwd_complex_formation
   PAS_chr2-1_0694_folding [nucleus] → TAGL_PP_no_1_fwd_complex [cytoplasm]

1001. PSERDm_PP_no_1_fwd_complex_formation
   PAS_chr1-4_0019_folding [mitochondrion] → PSERDm_PP_no_1_fwd_complex [cytoplasm]

1002. 2HMHMBQMTm_no_1_fwd_complex_formation
   PAS_chr3_0169_folding [mitochondrion] → 2HMHMBQMTm_no_1_fwd_complex [cytoplasm]

1003. 3DH5HPBMTm_no_1_fwd_complex_formation
   PAS_chr3_0169_folding [mitochondrion] → 3DH5HPBMTm_no_1_fwd_complex [cytoplasm]

1004. 2HPMBQMTm_no_2_fwd_complex_formation
   PAS_chr2-1_0763_folding [mitochondrion] → 2HPMBQMTm_no_2_fwd_complex [cytoplasm]

1005. 2HPMBQMTm_no_3_fwd_complex_formation
   PAS_chr1-1_0169_folding [mitochondrion] → 2HPMBQMTm_no_3_fwd_complex [cytoplasm]

1006. 2HPMMBQMOm_no_1_fwd_complex_formation
   PAS_chr1-1_0169_folding [mitochondrion] → 2HPMMBQMOm_no_1_fwd_complex [cytoplasm]

1007. 2HPMMBQMOm_no_2_fwd_complex_formation
   PAS_chr2-2_0303_folding [mitochondrion] → 2HPMMBQMOm_no_2_fwd_complex [cytoplasm]

1008. 3OPHB5Hm_no_1_fwd_complex_formation
   PAS_chr2-2_0303_folding [mitochondrion] → 3OPHB5Hm_no_1_fwd_complex [cytoplasm]

1009. ASPGLU2m_no_1_fwd_complex_formation
   PAS_chr3_0434_folding [mitochondrion] → ASPGLU2m_no_1_fwd_complex [cytoplasm]

1010. ASPGLU2m_no_2_fwd_complex_formation
   PAS_chr4_0592_folding [mitochondrion] → ASPGLU2m_no_2_fwd_complex [cytoplasm]

1011. GTPt2m_no_1_fwd_complex_formation
   PAS_chr3_0255_folding [mitochondrion] → GTPt2m_no_1_fwd_complex [cytoplasm]

1012. ALAtmi_no_1_fwd_complex_formation
   PAS_chr3_0434_folding [mitochondrion] → ALAtmi_no_1_fwd_complex [cytoplasm]

1013. COAtim_no_1_fwd_complex_formation
   PAS_chr1-3_0250_folding [mitochondrion] → COAtim_no_1_fwd_complex [cytoplasm]

1014. UTPtm_no_1_fwd_complex_formation
   PAS_chr1-4_0423_folding [mitochondrion] → UTPtm_no_1_fwd_complex [cytoplasm]

1015. ILEtmi_no_1_fwd_complex_formation
   PAS_chr3_0434_folding [mitochondrion] → ILEtmi_no_1_fwd_complex [cytoplasm]

1016. HISt6_no_1_fwd_complex_formation
   PAS_chr3_0519_folding [vacuolar membrane] → HISt6_no_1_fwd_complex [cytoplasm]

1017. HISt6_no_2_fwd_complex_formation
   PAS_chr1-3_0206_folding [vacuolar membrane] → HISt6_no_2_fwd_complex [cytoplasm]

1018. ILEt7_no_1_fwd_complex_formation
   PAS_chr3_0295_folding [vacuolar membrane] → ILEt7_no_1_fwd_complex [cytoplasm]

1019. ILEt7_no_2_fwd_complex_formation
   PAS_chr2-2_0343_folding [vacuolar membrane] → ILEt7_no_2_fwd_complex [cytoplasm]

1020. ILEt7_no_3_fwd_complex_formation
   PAS_chr3_0226_folding [vacuolar membrane] → ILEt7_no_3_fwd_complex [cytoplasm]

1021. LCYSTintv_no_2_fwd_complex_formation
   PAS_chr3_0226_folding [vacuolar membrane] → LCYSTintv_no_2_fwd_complex [cytoplasm]

1022. LEUt7_no_1_fwd_complex_formation
   PAS_chr3_0295_folding [vacuolar membrane] → LEUt7_no_1_fwd_complex [cytoplasm]

1023. LEUt7_no_2_fwd_complex_formation
   PAS_chr2-2_0343_folding [vacuolar membrane] → LEUt7_no_2_fwd_complex [cytoplasm]

1024. LYSt6_no_1_fwd_complex_formation
   PAS_chr3_0519_folding [vacuolar membrane] → LYSt6_no_1_fwd_complex [cytoplasm]

1025. LYSt6_no_2_fwd_complex_formation
   PAS_chr1-3_0206_folding [vacuolar membrane] → LYSt6_no_2_fwd_complex [cytoplasm]

1026. TYRt6_no_1_fwd_complex_formation
   PAS_chr3_0519_folding [vacuolar membrane] → TYRt6_no_1_fwd_complex [cytoplasm]

1027. TYRt6_no_2_fwd_complex_formation
   PAS_chr3_0226_folding [vacuolar membrane] → TYRt6_no_2_fwd_complex [cytoplasm]

1028. TYRt7_no_1_fwd_complex_formation
   PAS_chr3_0295_folding [vacuolar membrane] → TYRt7_no_1_fwd_complex [cytoplasm]

1029. TYRt7_no_2_fwd_complex_formation
   PAS_chr2-2_0343_folding [vacuolar membrane] → TYRt7_no_2_fwd_complex [cytoplasm]

1030. ARGt6_no_1_fwd_complex_formation
   PAS_chr3_0519_folding [vacuolar membrane] → ARGt6_no_1_fwd_complex [cytoplasm]

1031. ASNt7_no_1_fwd_complex_formation
   PAS_chr3_0295_folding [vacuolar membrane] → ASNt7_no_1_fwd_complex [cytoplasm]

1032. ASNt7_no_2_fwd_complex_formation
   PAS_chr2-2_0343_folding [vacuolar membrane] → ASNt7_no_2_fwd_complex [cytoplasm]

1033. ASNt7_no_3_fwd_complex_formation
   PAS_chr3_0226_folding [vacuolar membrane] → ASNt7_no_3_fwd_complex [cytoplasm]

1034. GLNt7_no_1_fwd_complex_formation
   PAS_chr3_0295_folding [vacuolar membrane] → GLNt7_no_1_fwd_complex [cytoplasm]

1035. GLNt7_no_2_fwd_complex_formation
   PAS_chr2-2_0343_folding [vacuolar membrane] → GLNt7_no_2_fwd_complex [cytoplasm]

1036. GLNt7_no_3_fwd_complex_formation
   PAS_chr3_0226_folding [vacuolar membrane] → GLNt7_no_3_fwd_complex [cytoplasm]

1037. NADPH2_u6cm_no_1_fwd_complex_formation
   PAS_chr1-4_0299_folding [mitochondrion] → NADPH2_u6cm_no_1_fwd_complex [cytoplasm]

1038. FA200COAabcp_no_2_fwd_complex_formation
   PAS_chr2-2_0272_folding [peroxisome] → FA200COAabcp_no_2_fwd_complex [cytoplasm]

1039. FA220COAabcp_no_2_fwd_complex_formation
   PAS_chr2-2_0272_folding [peroxisome] → FA220COAabcp_no_2_fwd_complex [cytoplasm]

1040. FBAx_no_2_fwd_complex_formation
   PAS_chr1-1_0319_folding [peroxisome] → FBAx_no_2_fwd_complex [cytoplasm]

1041. FBAx_no_2_rvs_complex_formation
   PAS_chr1-1_0319_folding [peroxisome] → FBAx_no_2_rvs_complex [cytoplasm]

1042. FBPx_no_1_fwd_complex_formation
   PAS_chr3_0868_folding [peroxisome] → FBPx_no_1_fwd_complex [cytoplasm]

1043. FBA3x_no_2_fwd_complex_formation
   PAS_chr1-1_0319_folding [peroxisome] → FBA3x_no_2_fwd_complex [cytoplasm]

1044. FBA3x_no_2_rvs_complex_formation
   PAS_chr1-1_0319_folding [peroxisome] → FBA3x_no_2_rvs_complex [cytoplasm]

1045. FBA3x_no_3_fwd_complex_formation
   PAS_chr2-2_0338_folding [peroxisome] → FBA3x_no_3_fwd_complex [cytoplasm]

1046. FBA3x_no_3_rvs_complex_formation
   PAS_chr2-2_0338_folding [peroxisome] → FBA3x_no_3_rvs_complex [cytoplasm]

1047. RPIx_no_2_fwd_complex_formation
   PAS_chr4_0213_folding [mitochondrion] → RPIx_no_2_fwd_complex [cytoplasm]

1048. RPIx_no_2_rvs_complex_formation
   PAS_chr4_0213_folding [mitochondrion] → RPIx_no_2_rvs_complex [cytoplasm]

1049. Importing PAS_FragB_0009 into m
   PAS_FragB_0009_peptide [cytoplasm] → PAS_FragB_0009_peptide [mitochondrion]

1050. export PAS_FragB_0009 subunit from m
   PAS_FragB_0009_subunit [mitochondrion] → PAS_FragB_0009_subunit [cytoplasm]

1051. Importing PAS_FragB_0019 into n
   PAS_FragB_0019_peptide [cytoplasm] → PAS_FragB_0019_peptide [nucleus]

1052. export PAS_FragB_0019 subunit from n
   PAS_FragB_0019_subunit [nucleus] → PAS_FragB_0019_subunit [cytoplasm]

1053. PAS_FragB_0040_Post_translation_PSTA_sec_BIP_NEFS_complex
   14 H2O [cytoplasm] + 14 ATP [cytoplasm] + PAS_FragB_0040_translocate_3 [cytoplasm] → 14 H+ [cytoplasm] + 14 Phosphate [cytoplasm] + 14 ADP [cytoplasm] + PAS_FragB_0040 [endoplasmic reticulum]

1054. PAS_FragB_0040_Signal peptidase
   H2O [cytoplasm] + PAS_FragB_0040_translocate_3 [cytoplasm] → PAS_FragB_0040 [endoplasmic reticulum] + PAS_FragB_0040_sp [endoplasmic reticulum]

1055. PAS_FragB_0040_export sp to cytosol
   PAS_FragB_0040_sp [endoplasmic reticulum] → PAS_FragB_0040_sp [cytoplasm]

1056. PAS_FragB_0040_OG_M1_M9_Survaliancecplx formation of misfoled protein_Yos9p_Hrd1p_Hrd3p
   8 Ubiquitin_for_Transfer [cytoplasm] + PAS_FragB_0040_OG_M1_M9_misf_G5 [endoplasmic reticulum] → 8 Ubiquitin [cytoplasm] + PAS_FragB_0040_OG_M1_M9_misf_G6 [cytoplasm]

1057. PAS FragB 0040 OG M1 M9 ERAD sec Dsk2p Rad23p Png1p Uba1p complex
   PAS_FragB_0040_OG_M1_M9_misf_G6 [cytoplasm] → 2 N-Acetyl-D-glucosamine 1-phosphate [cytoplasm] + 8 D-Mannose [endoplasmic reticulum] + PAS_FragB_0040_misfolding [cytoplasm]

1058. PAS_FragB_0040_OG_M1_M8_COPII_common_ERGLA_Sec12p_Sar1p_Sec23p_Sec24p_Erv29p COPII formation
   PAS_FragB_0040_OG_M1_M8_COP_coated [endoplasmic reticulum] → PAS_FragB_0040_OG_M1_M8_COP_coated [cytoplasm]

1059. PAS_FragB_0040_OG_M1_M8_COPII_common_ERGLA_Ypt1p_Uso1p_Bet3p_Bet5p_Trs20p_Trs23p_Trs31p_Trs33p COPII fusion
   H2O [cytoplasm] + GTP [cytoplasm] + PAS_FragB_0040_OG_M1_M8_COP_coated [cytoplasm] → H+ [cytoplasm] + Phosphate [cytoplasm] + GDP [cytoplasm] + PAS_FragB_0040_OG_M1_M8 [Golgi]

1060. PAS FragB 0040 OG M1 M8 GNG G4 GOG G1 mature GLER COPI formation Arf1p Gea2p Rer1p Erd2p Cop1p Sec26p Sec27p Sec21p Ret2p Sec28p Ret3p
   2 H2O [cytoplasm] + 2 GTP [cytoplasm] + PAS_FragB_0040_OG_M1_M8_GNG_G4_GOG_G1_mature [Golgi] → 2 H+ [cytoplasm] + 2 Phosphate [cytoplasm] + 2 GDP [cytoplasm] + PAS_FragB_0040_OG_M1_M8_GNG_G4_GOG_G1_mature_COPI_G1 [cytoplasm]

1061. PAS FragB 0040 OG M1 M8 GNG G4 GOG G1 mature GLER COPI uncoating and fission Rer1p Ret2p Cop1p Sec27p Sec21p Bet1p
   PAS_FragB_0040_OG_M1_M8_GNG_G4_GOG_G1_mature_COPI_G1 [cytoplasm] → PAS_FragB_0040_mature [endoplasmic reticulum]

1062. Importing PAS_FragB_0042 into m
   PAS_FragB_0042_peptide [cytoplasm] → PAS_FragB_0042_peptide [mitochondrion]

1063. export PAS_FragB_0042 subunit from m
   PAS_FragB_0042_subunit [mitochondrion] → PAS_FragB_0042_subunit [cytoplasm]

1064. Importing PAS_FragB_0053 into m
   PAS_FragB_0053_peptide [cytoplasm] → PAS_FragB_0053_peptide [mitochondrion]

1065. export PAS_FragB_0053 subunit from m
   PAS_FragB_0053_subunit [mitochondrion] → PAS_FragB_0053_subunit [cytoplasm]

1066. PAS_c034_0024_Post_translation_PSTA_sec_BIP_NEFS_complex
   16 H2O [cytoplasm] + 16 ATP [cytoplasm] + PAS_c034_0024_translocate_3 [cytoplasm] → 16 H+ [cytoplasm] + 16 Phosphate [cytoplasm] + 16 ADP [cytoplasm] + PAS_c034_0024 [endoplasmic reticulum]

1067. PAS_c034_0024_Signal peptidase
   H2O [cytoplasm] + PAS_c034_0024_translocate_3 [cytoplasm] → PAS_c034_0024 [endoplasmic reticulum] + PAS_c034_0024_sp [endoplasmic reticulum]

1068. PAS_c034_0024_export sp to cytosol
   PAS_c034_0024_sp [endoplasmic reticulum] → PAS_c034_0024_sp [cytoplasm]

1069. PAS_c034_0024_Survaliancecplx formation of misfoled protein_Yos9p_Hrd1p_Hrd3p
   8 Ubiquitin_for_Transfer [cytoplasm] + PAS_c034_0024_misf_G5 [endoplasmic reticulum] → 8 Ubiquitin [cytoplasm] + PAS_c034_0024_misf_G6 [cytoplasm]

1070. PAS_c034_0024_COPII_common_ERGLA_Sec12p_Sar1p_Sec23p_Sec24p_Erv29p COPII formation
   PAS_c034_0024_COP_coated [endoplasmic reticulum] → PAS_c034_0024_COP_coated [cytoplasm]

1071. PAS_c034_0024_COPII_common_ERGLA_Ypt1p_Uso1p_bug1p_Bet3p_Bet5p_Trs20p_Trs23p_Trs31p_Trs33p COPII fusion
   H2O [cytoplasm] + GTP [cytoplasm] + PAS_c034_0024_COP_coated [cytoplasm] → H+ [cytoplasm] + Phosphate [cytoplasm] + GDP [cytoplasm] + PAS_c034_0024 [Golgi]

1072. PAS c034 0024 mature LDSV Arf1p Sec3p Sec5p Sec6p Sec8p Sec10p Sec15p Exo70p Exo84p Sec4p Chc1p Clc1p
   H2O [cytoplasm] + GTP [cytoplasm] + PAS_c034_0024_mature [Golgi] → H+ [cytoplasm] + Phosphate [cytoplasm] + GDP [cytoplasm] + PAS_c034_0024_folding [cell envelope]

1073. BTNt2i_no_1_fwd_complex_formation
   PAS_c034_0024_folding [cell envelope] → BTNt2i_no_1_fwd_complex [cytoplasm]

1074. PNTOt2_no_1_fwd_complex_formation
   PAS_c034_0024_folding [cell envelope] → PNTOt2_no_1_fwd_complex [cytoplasm]

1075. PNTOt2_no_1_rvs_complex_formation
   PAS_c034_0024_folding [cell envelope] → PNTOt2_no_1_rvs_complex [cytoplasm]

1076. PAS_c034_0025_Post_translation_PSTA_sec_BIP_NEFS_complex
   7 H2O [cytoplasm] + 7 ATP [cytoplasm] + PAS_c034_0025_translocate_3 [cytoplasm] → 7 H+ [cytoplasm] + 7 Phosphate [cytoplasm] + 7 ADP [cytoplasm] + PAS_c034_0025 [endoplasmic reticulum]

1077. PAS_c034_0025_Signal peptidase
   H2O [cytoplasm] + PAS_c034_0025_translocate_3 [cytoplasm] → PAS_c034_0025 [endoplasmic reticulum] + PAS_c034_0025_sp [endoplasmic reticulum]

1078. PAS_c034_0025_export sp to cytosol
   PAS_c034_0025_sp [endoplasmic reticulum] → PAS_c034_0025_sp [cytoplasm]

1079. PAS_c034_0025_ERADM_sec_Sbh1p_Sss1p_Ssh1p_Cdc48p_Ubx2p_Ufd1p_Npl4p_complex
   8 Ubiquitin_for_Transfer [cytoplasm] + PAS_c034_0025_misf_G5 [endoplasmic reticulum] → 8 Ubiquitin [cytoplasm] + PAS_c034_0025_misf_G6 [cytoplasm]

1080. PAS_c034_0025_COPII_common_ERGLA_Sec12p_Sar1p_Sec23p_Sec24p_Erv29p COPII formation
   PAS_c034_0025_COP_coated [endoplasmic reticulum] → PAS_c034_0025_COP_coated [cytoplasm]

1081. PAS_c034_0025_COPII_common_ERGLA_Ypt1p_Uso1p_bug1p_Bet3p_Bet5p_Trs20p_Trs23p_Trs31p_Trs33p COPII fusion
   H2O [cytoplasm] + GTP [cytoplasm] + PAS_c034_0025_COP_coated [cytoplasm] → H+ [cytoplasm] + Phosphate [cytoplasm] + GDP [cytoplasm] + PAS_c034_0025 [Golgi]

1082. PAS c034 0025 mature GLER COPI formation Arf1p Gea2p Rer1p Erd2p Cop1p Sec26p Sec27p Sec21p Ret2p Sec28p Ret3p
   2 H2O [cytoplasm] + 2 GTP [cytoplasm] + PAS_c034_0025_mature [Golgi] → 2 H+ [cytoplasm] + 2 Phosphate [cytoplasm] + 2 GDP [cytoplasm] + PAS_c034_0025_mature_COPI_G1 [cytoplasm]

1083. PAS c034 0025 mature GLER COPI uncoating and fission Rer1p Ret2p Cop1p Sec27p Sec21p Bet1p
   PAS_c034_0025_mature_COPI_G1 [cytoplasm] → PAS_c034_0025_mature [endoplasmic reticulum]

1084. PAS_c034_0025_mature_GLER3_final demand
   PAS_c034_0025_mature [endoplasmic reticulum] → PAS_c034_0025_folding [endoplasmic reticulum membrane]

1085. CERASE116_no_2_fwd_complex_formation
   PAS_c034_0025_folding [endoplasmic reticulum membrane] → CERASE116_no_2_fwd_complex [cytoplasm]

1086. CERASE118_no_2_fwd_complex_formation
   PAS_c034_0025_folding [endoplasmic reticulum membrane] → CERASE118_no_2_fwd_complex [cytoplasm]

1087. CERASE16d4_no_2_fwd_complex_formation
   PAS_c034_0025_folding [endoplasmic reticulum membrane] → CERASE16d4_no_2_fwd_complex [cytoplasm]

1088. CERASE18d4_no_2_fwd_complex_formation
   PAS_c034_0025_folding [endoplasmic reticulum membrane] → CERASE18d4_no_2_fwd_complex [cytoplasm]

1089. CERASE124_no_2_fwd_complex_formation
   PAS_c034_0025_folding [endoplasmic reticulum membrane] → CERASE124_no_2_fwd_complex [cytoplasm]

1090. CERASE126_no_2_fwd_complex_formation
   PAS_c034_0025_folding [endoplasmic reticulum membrane] → CERASE126_no_2_fwd_complex [cytoplasm]

1091. CERASE224_no_2_fwd_complex_formation
   PAS_c034_0025_folding [endoplasmic reticulum membrane] → CERASE224_no_2_fwd_complex [cytoplasm]

1092. CERASE226_no_2_fwd_complex_formation
   PAS_c034_0025_folding [endoplasmic reticulum membrane] → CERASE226_no_2_fwd_complex [cytoplasm]

1093. PAS_c034_0037_Post_translation_PSTA_sec_BIP_NEFS_complex
   10 H2O [cytoplasm] + 10 ATP [cytoplasm] + PAS_c034_0037_translocate_3 [cytoplasm] → 10 H+ [cytoplasm] + 10 Phosphate [cytoplasm] + 10 ADP [cytoplasm] + PAS_c034_0037 [endoplasmic reticulum]

1094. PAS_c034_0037_Signal peptidase
   H2O [cytoplasm] + PAS_c034_0037_translocate_3 [cytoplasm] → PAS_c034_0037 [endoplasmic reticulum] + PAS_c034_0037_sp [endoplasmic reticulum]

1095. PAS_c034_0037_export sp to cytosol
   PAS_c034_0037_sp [endoplasmic reticulum] → PAS_c034_0037_sp [cytoplasm]

1096. PAS c034 0037 M9 ERADM sec Sbh1p Sss1p Ssh1p Cdc48p Ubx2p Ufd1p Npl4p complex
   8 Ubiquitin_for_Transfer [cytoplasm] + PAS_c034_0037_M9_misf_G5 [endoplasmic reticulum] → 8 Ubiquitin [cytoplasm] + PAS_c034_0037_M9_misf_G6 [cytoplasm]

1097. PAS c034 0037 M9 ERAD sec Dsk2p Rad23p Png1p Uba1p complex
   PAS_c034_0037_M9_misf_G6 [cytoplasm] → 4 N-Acetyl-D-glucosamine 1-phosphate [cytoplasm] + 14 D-Mannose [endoplasmic reticulum] + PAS_c034_0037_misfolding [cytoplasm]

1098. PAS_c034_0037_M8_COPII_common_ERGLA_Sec12p_Sar1p_Sec23p_Sec24p_Erv29p COPII formation
   PAS_c034_0037_M8_COP_coated [endoplasmic reticulum] → PAS_c034_0037_M8_COP_coated [cytoplasm]

1099. PAS_c034_0037_M8_COPII_common_ERGLA_Ypt1p_Uso1p_bug1p_Bet3p_Bet5p_Trs20p_Trs23p_Trs31p_Trs33p COPII fusion
   H2O [cytoplasm] + GTP [cytoplasm] + PAS_c034_0037_M8_COP_coated [cytoplasm] → H+ [cytoplasm] + Phosphate [cytoplasm] + GDP [cytoplasm] + PAS_c034_0037_M8 [Golgi]

1100. PAS c034 0037 M8 GNG G4 mature GLER COPI formation Arf1p Gea2p Rer1p Erd2p Cop1p Sec26p Sec27p Sec21p Ret2p Sec28p Ret3p
   2 H2O [cytoplasm] + 2 GTP [cytoplasm] + PAS_c034_0037_M8_GNG_G4_mature [Golgi] → 2 H+ [cytoplasm] + 2 Phosphate [cytoplasm] + 2 GDP [cytoplasm] + PAS_c034_0037_M8_GNG_G4_mature_COPI_G1 [cytoplasm]

1101. PAS c034 0037 M8 GNG G4 mature GLER COPI uncoating and fission Rer1p Ret2p Cop1p Sec27p Sec21p Bet1p
   PAS_c034_0037_M8_GNG_G4_mature_COPI_G1 [cytoplasm] → PAS_c034_0037_mature [endoplasmic reticulum]

1102. PAS_c034_0037_M8_GNG_G4_mature_GLER3_final demand
   PAS_c034_0037_mature [endoplasmic reticulum] → PAS_c034_0037_folding [endoplasmic reticulum membrane]

1103. GPIMTer_no_14_fwd_complex_formation
   PAS_c034_0037_folding [endoplasmic reticulum membrane] → GPIMTer_no_14_fwd_complex [cytoplasm]

1104. H5MTer_no_15_fwd_complex_formation
   PAS_c034_0037_folding [endoplasmic reticulum membrane] → H5MTer_no_15_fwd_complex [cytoplasm]

1105. PAS_c121_0002_Post_translation_PSTA_sec_BIP_NEFS_complex
   12 H2O [cytoplasm] + 12 ATP [cytoplasm] + PAS_c121_0002_translocate_3 [cytoplasm] → 12 H+ [cytoplasm] + 12 Phosphate [cytoplasm] + 12 ADP [cytoplasm] + PAS_c121_0002 [endoplasmic reticulum]

1106. PAS_c121_0002_Signal peptidase
   H2O [cytoplasm] + PAS_c121_0002_translocate_3 [cytoplasm] → PAS_c121_0002 [endoplasmic reticulum] + PAS_c121_0002_sp [endoplasmic reticulum]

1107. PAS_c121_0002_export sp to cytosol
   PAS_c121_0002_sp [endoplasmic reticulum] → PAS_c121_0002_sp [cytoplasm]

1108. PAS c121 0002 M9 ERADM sec Sbh1p Sss1p Ssh1p Cdc48p Ubx2p Ufd1p Npl4p complex
   8 Ubiquitin_for_Transfer [cytoplasm] + PAS_c121_0002_M9_misf_G5 [endoplasmic reticulum] → 8 Ubiquitin [cytoplasm] + PAS_c121_0002_M9_misf_G6 [cytoplasm]

1109. PAS c121 0002 M9 ERAD sec Dsk2p Rad23p Png1p Uba1p complex
   PAS_c121_0002_M9_misf_G6 [cytoplasm] → 2 N-Acetyl-D-glucosamine 1-phosphate [cytoplasm] + 7 D-Mannose [endoplasmic reticulum] + PAS_c121_0002_misfolding [cytoplasm]

1110. PAS_c121_0002_M8_COPII_common_ERGLA_Sec12p_Sar1p_Sec23p_Sec24p_Erv29p COPII formation
   PAS_c121_0002_M8_COP_coated [endoplasmic reticulum] → PAS_c121_0002_M8_COP_coated [cytoplasm]

Subsystem: Transport